# Homologous recombination - Streptomyces sp. CA-256286
KEGG pathway stcz03440
Organism: Streptomyces sp. CA-256286 (Prokaryotes > Bacteria > Actinomycetota > Streptomyces)
Genes are placed on KEGG's reference pathway by orthology. The organism may not use every step.
Only part of this genome's gene assignments is listed here.
Class: Genetic Information Processing > Replication and repair

Genes
* JHY03_53770: polyribonucleotide nucleotidyltransferase [K00962; EC 2.7.7.8]
* JHY03_34560: replicative DNA helicase [K02314; EC 5.6.2.3]
* holA (JHY03_20820): DNA polymerase III subunit delta [K02340; EC 2.7.7.7]
* recA_1 (JHY03_54130): recombination protein RecA [K03553]
* recA_2 (JHY03_66430): recombination protein RecA [K03553]
* JHY03_22390: ATP-dependent RecD-like DNA helicase [K03581; EC 3.1.11.5]
* recN (JHY03_12520): DNA repair protein RecN (Recombination protein N) [K03631]
* pcrA (JHY03_44190): DNA helicase PcrA [K03657; EC 5.6.2.4]
